De Novo Triacylglycerol Biosynthesis TG(i-22:0/i-13:0/i-18:0) (SMP0104330, PW105370)

Organism: Mus musculus
Category: Metabolite Pathway / Metabolic
Propagated by homology from SMP0042154

Description
A triglyceride (TG, triacylglycerol, TAG, or triacylglyceride) is an ester derived from glycerol and three fatty acids. Triglycerides are the main constituents of body fat in humans and other animals, as well as vegetable fat. They are also present in the blood to enable the bidirectional transference of adipose fat and blood glucose from the liver, and are a major component of human skin oils (Wikipedia). De novo biosynthesis of triglycerides is also known as the phosphatidic acid pathway, and it is mainly associated with the liver and adipose tissue. All membrane-localized enzymes are coloured dark green in the image. First, dihydroxyacetone phosphate (or glycerone phosphate) from glycolysis is used by the cytosolic enzyme glycerol-3-phosphate dehydrogenase [NAD(+)] to synthesize sn-glycerol 3-phosphate. Second, the mitochondrial outer membrane enzyme glycerol-3-phosphate acyltransferase esterifies an acyl-group to the sn-1 position of sn-glycerol 3-phosphate to form 1-acyl-sn-glycerol 3-phosphate (lysophosphatidic acid or LPA). The next three steps are localized to the endoplasmic reticulum membrane. The enzyme 1-acyl-sn-glycerol-3-phosphate acyltransferase converts LPA into phosphatidic acid (1,2-diacyl-sn-glycerol 3-phosphate) by esterifying an acyl-group to the sn-2 position of the glycerol backbone. Next, magnesium-dependent phosphatidate phosphatase catalyzes the conversion of phosphatidic acid into diacylglycerol. Last, the enzyme diacylglycerol O-acyltransferase synthesizes triacylglycerol from diacylglycerol and a fatty acyl-CoA.

Reactions
1. NADH + Dihydroxyacetone phosphate + Hydrogen Ion => NAD + Glycerol 3-phosphate; catalyst: Glycerol-3-phosphate dehydrogenase [NAD(+)], cytoplasmic (Gpd1)
2. Isodocosanoyl-CoA + Glycerol 3-phosphate => Coenzyme A + LPA(i-22:0/0:0); catalyst: Glycerol-3-phosphate acyltransferase 1, mitochondrial (Gpam)
3. Transport: LPA(i-22:0/0:0) [Mitochondrial Outer Membrane] => LPA(i-22:0/0:0) [Endoplasmic Reticulum Membrane]
4. LPA(i-22:0/0:0) + Isotridecanoyl-CoA => Coenzyme A + PA(i-22:0/i-13:0); catalyst: 1-acyl-sn-glycerol-3-phosphate acyltransferase beta (Agpat2)
5. Water + PA(i-22:0/i-13:0) => DG(i-22:0/i-13:0/0:0) + Phosphate; catalyst: Phosphatidate phosphatase LPIN1 (Lpin1)
6. Isooctadecanoyl-CoA + DG(i-22:0/i-13:0/0:0) => Coenzyme A + TG(i-22:0/i-13:0/i-18:0); catalyst: Diacylglycerol O-acyltransferase 1 (Dgat1)

Linked pathways
Glycolysis via Dihydroxyacetone phosphate

Proteins
Diacylglycerol O-acyltransferase 1 (Dgat1, Q9Z2A7); Glycerol-3-phosphate acyltransferase 1, mitochondrial (Gpam, Q61586); Phosphatidate phosphatase LPIN1 (Lpin1, Q91ZP3); 1-acyl-sn-glycerol-3-phosphate acyltransferase beta (Agpat2, Q8K3K7); Glycerol-3-phosphate dehydrogenase [NAD(+)], cytoplasmic (Gpd1, P13707)

Metabolites
Coenzyme A; DG(i-22:0/i-13:0/0:0); Dihydroxyacetone phosphate; Glycerol 3-phosphate; Hydrogen Ion; Isodocosanoyl-CoA; Isooctadecanoyl-CoA; Isotridecanoyl-CoA; LPA(i-22:0/0:0); NAD; NADH; PA(i-22:0/i-13:0); Phosphate; TG(i-22:0/i-13:0/i-18:0); Water

References
PMID 8944226, PMID 3027100, PMID 3755721, PMID 3015943, PMID 11792863, PMID 11138012, PMID 16141072